AGORA2 Escherichia coli MP020980 2: Others
Organism: Escherichia coli MP020980 2
6 reactions and 9 genes.

- L-Carnitinyl-CoA <-> crotonobetainyl-CoA + H2O in the cytosol. Carnityl-CoA dehydratse (EC 4.2.1.149), encoded by ECMP0209802_RS23135 or WP_000004397.1.
- 2,3-Dihydroxybenzoate + ATP + H+ -> (2,3-Dihydroxybenzoyl)adenylate + Diphosphate in the cytosol. 2,3-dihydroxybenzoate adenylate synthase (EC 2.7.7.58), encoded by ECMP0209802_RS20215.
- L-Arginyl-Protein + H2O + H+ <-> Ammonium + Protein L-citrulline in the cytosol. Protein arginine iminohydrolase, encoded by WP_000776395.1 or ECMP0209802_RS20510.
- NADP+ + Protein dithiol <-> H+ + NADPH + Protein disulfide in the cytosol. NADPH protein-disulfide oxidoreductase, encoded by ECMP0209802_RS24480.
- ATP + Dephospho-CoA + H+ <-> Adenine + 2-(5-triphosphoribosyl)-3-dephospho-CoA in the cytosol. triphosphoribosyl-dephospho-CoA synthase, encoded by WP_001295473.1 or ECMP0209802_RS09995.
- H2O + Peptide-L-methionine + Oxidized thioredoxin <-> Peptide-L-methionine (R)-S-oxide + Reduced thioredoxin in the cytosol. Peptide-methionine thioredoxin-disulfide S-oxidoreductase, encoded by ECMP0209802_RS13740.